Vitamin B12 metabolism in Escherichia coli P0301867 3
Subsystem of AGORA2 Escherichia coli P0301867 3, a genome-scale metabolic model of Escherichia coli P0301867 3, version 2.01. It holds 20 reactions and 11 genes.

- adenosyl-cobyric acid + 1-Aminopropan-2-ol + ATP -> Adenosyl cobinamide + ADP + H+ + phosphate in the cytosol. adenosylcobinamide-phosphate synthase (EC 6.3.1.10), encoded by 1116067.3.1182.peg. MetaNetX MNXR81553.
- Adenosyl cobinamide + ATP -> Adenosyl cobinamide phosphate + ADP + H+ in the cytosol. Adenosyl cobinamide kinase (EC 2.7.1.156), encoded by ECP03018673_RS11300. MetaNetX MNXR81559.
- Adenosyl cobinamide phosphate + GTP + H+ -> Adenosine-GDP-cobinamide + Diphosphate in the cytosol. Adenosyl cobinamide phosphate guanyltransferase (EC 2.7.1.156), encoded by 1116067.3.2225_35.peg. MetaNetX MNXR356.
- Adenosine-GDP-cobinamide + N1-(alpha-D-ribosyl)-5,6-dimethylbenzimidazole -> Adenosylcobalamin + GMP + H+ in the cytosol. Adenosylcobalamin 5-phosphate synthase (EC 3.1.3.73), encoded by 1116067.3.2224_37.peg. MetaNetX MNXR81563.
- ATP + Cob(I)alamin + H+ <-> Adenosylcobalamin + triphosphate(5-) in the cytosol. cob(I)alamin adenosyltransferase (EC 2.5.1.17), no gene assigned. MetaNetX MNXR81874.
- ATP + Cobinamide + H+ <-> Adenosyl cobinamide + triphosphate(5-) in the cytosol. Cobinamide adenyltransferase (EC 2.5.1.17), encoded by ECP03018673_RS07275. MetaNetX MNXR81868.
- Adenosyl cobinamide + GTP -> Adenosyl cobinamide phosphate + GDP + H+ in the cytosol. Adenosyl cobinamide kinase (GTP) (EC 2.7.1.156), encoded by ECP03018673_RS11300. MetaNetX MNXR85460.
- adenosyl-cobyric acid + D-1-Aminopropan-2-ol O-phosphate + ATP -> Adenosyl cobinamide phosphate + ADP + H+ + phosphate in the cytosol. adenosylcobinamide-phosphate synthase (EC 6.3.1.10), encoded by 1116067.3.1182.peg. MetaNetX MNXR469.
- S-Adenosyl-L-methionine + cobalt-precorrin 4 -> S-Adenosyl-L-homocysteine + cobalt-precorrin 5 + H+ in the cytosol. precorrin-4 C11-methyltransferase (EC 2.1.1.133), no gene assigned. MetaNetX MNXR68568.
- S-Adenosyl-L-methionine + Precorrin 1 <-> S-Adenosyl-L-homocysteine + dihydrosirohydrochlorin in the cytosol. S adenosyl L methionine precorrin 1 C methyltransferase, encoded by ECP03018673_RS18915. MetaNetX MNXR6043.
- S-Adenosyl-L-methionine + Uroporphyrinogen III <-> S-Adenosyl-L-homocysteine + H+ + Precorrin 1 in the cytosol. S adenosyl L methionine uroporphyrinogen III C methyltransferase, encoded by ECP03018673_RS18915. MetaNetX MNXR5475.
- dihydrosirohydrochlorin + NAD+ -> H+ + NADH + sirohydrochlorin in the cytosol. sirohydrochlorin dehydrogenase (NAD) (EC 1.3.1.76, 2.1.1.107), encoded by 1116067.3.3769_1.peg or 1116067.3.3769_1.peg. MetaNetX MNXR69898.
- Fe2+ + sirohydrochlorin -> 3 H+ + Siroheme in the cytosol. sirohydrochlorin ferrochelatase (EC 2.1.1.107, 1.3.1.76, 4.99.1.4), encoded by ECP03018673_RS18915. MetaNetX MNXR69900.
- S-Adenosyl-L-methionine + cobalt-precorrin 5 + H2O -> Acetaldehyde + S-Adenosyl-L-homocysteine + cobalt-precorrin 6 + H+ in the cytosol. precorrin-5 C1-methyltransferase (EC 2.1.1.-), no gene assigned. MetaNetX MNXR68569.
- 2 S-Adenosyl-L-methionine + Coproporphyrinogen III -> 2 CO2 + 2 5-Deoxyadenosine + 2 L-methionine + Protoporphyrinogen IX in the cytosol. Oxygen Independent coproporphyrinogen-III oxidase (EC 1.3.99.22), encoded by ECP03018673_RS21685. MetaNetX MNXR1273.
- 3 Fumarate + Protoporphyrinogen IX -> Protoporphyrin + 3 Succinate in the cytosol. protoporphyrinogen oxidase (anaerobic) (EC 1.3.3.4), encoded by ECP03018673_RS21615. MetaNetX MNXR69778.
- 2 Cob(II)yrinate a,c diamide + NADH -> 2 Cob(I)yrinate a,c diamide + H+ + NAD+ in the cytosol. cob(II)yrinic acid a,c-diamide reductase (EC 1.16.8.1), no gene assigned. MetaNetX MNXR71302.
- ATP + Cob(I)yrinate a,c diamide + H+ -> Adenosyl cobyrinate diamide + triphosphate(5-) in the cytosol. cob(I)yrinic acid a,c-diamide adenosyltransferase (EC 2.5.1.17), encoded by 1116067.3.1433_31.peg. MetaNetX MNXR82082.
- ATP + L-threonine -> ADP + H+ + L-Threonine O-3-phosphate in the cytosol. L threonine kinase (EC 2.7.1.177), no gene assigned. MetaNetX MNXR27465.
- N1-(5-Phospho-alpha-D-ribosyl)-5,6-dimethylbenzimidazole + H2O -> phosphate + N1-(alpha-D-ribosyl)-5,6-dimethylbenzimidazole in the cytosol. alpha-ribazole 5-phosphate phosphatase (EC 3.1.3.-), encoded by ECP03018673_RS03255. MetaNetX MNXR4671.

Genes: 1116067.3.2225_35.peg, 1116067.3.1182.peg, ECP03018673_RS11300, 1116067.3.2224_37.peg, ECP03018673_RS07275, ECP03018673_RS21685, 1116067.3.1433_31.peg, ECP03018673_RS18915, ECP03018673_RS21615, ECP03018673_RS03255, 1116067.3.3769_1.peg